One subsystem of Oscillatoria-nigro-viridis (paromita98/RECONSTRUCTION-OF-GENOME-SCALE-METABOLIC-MODEL), a genome-scale metabolic model of an organism or community that the file does not name: 5 reactions.

- H+ + O2 + strcoa -> H2O2 + (2E)-Octadecenoyl-CoA in the cytosol. acyl-CoA oxidase (octadecanoyl-CoA), peroxisomal (EC 1.3.3.6), no gene assigned.
- O2 + Palmitoyl-CoA -> H2O2 + (2E)-Hexadecenoyl-CoA in the cytosol. acyl-CoA oxidase (hexadecanoyl-CoA), peroxisomal (EC 1.3.3.6), no gene assigned.
- O2 + Myristoyl-CoA -> H2O2 + (2E)-Tetradecenoyl-CoA in the cytosol. acyl-CoA oxidase (EC 1.3.3.6), no gene assigned.
- O2 + Lauroyl-CoA -> H2O2 + (2E)-Dodecenoyl-CoA in the cytosol. acyl-CoA oxidase (dodecanoyl-CoA), peroxisomal (EC 1.3.3.6), no gene assigned.
- O2 + Decanoyl-CoA -> H2O2 + (2E)-Decenoyl-CoA in the cytosol. acyl-CoA oxidase (decanoyl-CoA), peroxisomal (EC 1.3.3.6), no gene assigned.

Subsystem: fatty acid beta-oxidation V (unsaturated, odd number, di-isomerase-dependent)